Galactose metabolism in Gardnerella vaginalis
Subsystem of 2702.439 (emmamglass/bacterialvaginosis_interactions), a genome-scale metabolic model of Gardnerella vaginalis. It holds 7 reactions and 18 genes.
The model file names no subsystems; reactions are grouped by the subsystem or pathway that their identifiers have in BiGG, VMH, KEGG or MetaCyc, so a group may be only a fragment of its pathway.
Identifiers like gvg:HMPREF0421_21174 are KEGG genes, often of other species, which seem to stand in for this genome's matching genes.

reaction | equation | compartment | EC | gene rule | PMID
rxn38829_c: 4-epimerase | UDP-glucose <=> UDP-galactose | cytosol | 5.1.3.2 | gvg:HMPREF0421_21174 or con:TQ29_09885 | -
rxn00701_c: UDPglucose:alpha-D-galactose-1-phosphate uridylyltransferase | UDP-glucose + D-Galactose 1-phosphate <=> UDP-galactose + Glucose-1-phosphate | cytosol | 2.7.7.12 | gvg:HMPREF0421_21183 or gvg:HMPREF0421_21097 | -
rxn00358_c: UDP-D-galactopyranose furanomutase | UDP-galactose <=> UDP-D-galacto-1,4-furanose | cytosol | 5.4.99.9 | lacy:A4V08_23345 or gvg:HMPREF0421_20414 | -
rxn34770_c: ATP:D-galactose 1-phosphotransferase | Galactose + ATP <=> D-Galactose 1-phosphate + ADP + H+ | cytosol | 2.7.1.6 | gvg:HMPREF0421_21182 | -
rxn15459_c: Protein-N(pai)-phosphohistidine:sugar N(pai)-phosphotransferase | beta-Lactose + Protein N-pros-phosphohistidine <=> Lactose-6-phosphate + Protein histidine | cytosol | 2.7.1.69 | erm:EYR00_14535 | -
rxn35560_c: Lactose galactohydrolase | H2O + beta-Lactose <=> beta D-Galactose + ALPHA-D-GLUCOSE | cytosol | 3.2.1.108 | gvg:HMPREF0421_21247 or gvh:HMPREF9231_1385 or tit:Thit_0052 or lrs:PX52LOC_03356 or alus:STSP2_02529 or gvg:HMPREF0421_21246 | -
rxn33488_c: Sucrose Alpha-Glucohydrolase | Sucrose + H2O <=> D-Fructose + ALPHA-D-GLUCOSE | cytosol | 3.2.1.10, 3.2.1.20, 3.2.1.26 | bfr:BF1397 or riv:Riv7116_2068 or gvg:HMPREF0421_20204 or ane:AN27039_2097 | -